One subsystem of enterocyte_VMH (Anna-cell/mimeco), a genome-scale metabolic model of Homo sapiens: 3 reactions and 3 genes.
The model file names no subsystems; reactions are grouped by the subsystem or pathway that their identifiers have in BiGG, VMH, KEGG or MetaCyc, so a group may be only a fragment of its pathway.

1. D-Alanine transport to perixosome
   D-alanine [cytosol] -> D-alanine [peroxisome]

2. D-Alanine Oxidase (x), EC 1.4.3.19, 1.4.3.3
   O2 + H2O + D-alanine -> Hydrogen peroxide + pyruvate + Ammonium  (peroxisome)
   Genes: DAO

3. pyruvate peroxisomal transport via proton symport
   H+ [cytosol] + pyruvate [cytosol] <-> pyruvate [peroxisome] + H+ [peroxisome]
   Genes: SLC16A1 or SLC16A7

Subsystem: D-Alanine metabolism